3-chlorotoluene degradation I in Roseicyclus elongatus
Subsystem of Roseibacterium-elongatum (paromita98/RECONSTRUCTION-OF-GENOME-SCALE-METABOLIC-MODEL), a genome-scale metabolic model of Roseicyclus elongatus. It holds 4 reactions.

- H+ + O2 + NADH + Trichlorobenzene A => NAD + 3,4,6-Trichloro-cis-1,2-dihydroxycyclohexa-3,5-diene in the cytosol. rxn04646 (EC 1.14.12.26), no gene assigned.
- H+ + O2 + NADH + Chlorobenzene => NAD + 3-Chloro-cis-1,2-dihydroxycyclohexa-3,5-diene in the cytosol. rxn04671 (EC 1.14.12.26), no gene assigned.
- H+ + O2 + NADH + 1,3-Dichlorobenzene => NAD + (1R,2S)-3,5-dichlorocyclohexa-3,5-diene-1,2-diol in the cytosol. RXN-9853 (EC 1.14.12.26), no gene assigned.
- H+ + O2 + NADH + o-Dichlorobenzene => NAD + (1R,2S)-3,4-dichlorocyclohexa-3,5-diene-1,2-diol in the cytosol. RXN-9878 (EC 1.14.12.26), no gene assigned.